Glycolysis/gluconeogenesis in Porphyromonas somerae DSM 23386
Subsystem of AGORA 1.03 Porphyromonas somerae DSM 23386, a genome-scale metabolic model of Porphyromonas somerae DSM 23386. It holds 24 reactions and 25 genes.

1. Acetyl Coenzyme A Synthetase (ACS), EC 6.2.1.1
   acetate + ATP + Coenzyme A -> Acetyl-CoA + AMP + Diphosphate  (cytosol)

2. Enolase (ENO), EC 4.2.1.11
   D-Glycerate 2-phosphate <-> Water + Phosphoenolpyruvate  (cytosol)
   Genes: 1122975.3.peg.854

3. Pyruvate Kinase (PYK), EC 2.7.1.40
   ADP + proton + Phosphoenolpyruvate -> ATP + pyruvate  (cytosol)
   Genes: g.29662.CDS.713

4. Pyruvate,phosphate dikinase. (PPDK), EC 2.7.9.1
   ATP + hydrogenphosphate + pyruvate -> AMP + proton + Phosphoenolpyruvate + Diphosphate  (cytosol)
   Genes: g.29662.CDS.109

5. fructose-1-phosphate kinase (FRUK), EC 2.7.1.56
   ATP + D-Fructose 1-phosphate -> ADP + D-Fructose 1,6-bisphosphate + proton  (cytosol)
   Genes: g.29662.CDS.1309

6. Fructose-Bisphosphate Aldolase (FBA), EC 4.1.2.13
   D-Fructose 1,6-bisphosphate <-> Dihydroxyacetone phosphate + Glyceraldehyde 3-phosphate  (cytosol)
   Genes: 1122975.3.peg.1477

7. Triose-Phosphate Isomerase (TPI), EC 5.3.1.1
   Dihydroxyacetone phosphate <-> Glyceraldehyde 3-phosphate  (cytosol)
   Genes: 1122975.3.peg.613

8. Glyceraldehyde-3-Phosphate Dehydrogenase (GAPD), EC 1.2.1.12, 1.2.1.59
   Glyceraldehyde 3-phosphate + Nicotinamide adenine dinucleotide + hydrogenphosphate <-> 3-Phospho-D-glyceroyl phosphate + proton + Nicotinamide adenine dinucleotide - reduced  (cytosol)
   Genes: 1122975.3.peg.1238

9. Diphosphoglyceromutase (DPGM), EC 5.4.2.4
   3-Phospho-D-glyceroyl phosphate <-> 2,3-bisphosphonato-D-glycerate(5-) + proton  (cytosol)
   Genes: g.29662.CDS.435

10. Phosphoglycerate Kinase (PGK), EC 2.7.2.3
   3-Phospho-D-glycerate + ATP <-> 3-Phospho-D-glyceroyl phosphate + ADP  (cytosol)
   Genes: 1122975.3.peg.944

11. aldose 1-epimerase (glucose), reversible (GALM1r)
   beta D-glucose <-> D-glucose  (cytosol)
   Genes: g.29662.CDS.1666 or g.29662.CDS.1557

12. Hexokinase (D-Glucose:ATP) (HEX1), EC 2.7.1.1, 2.7.1.2
   ATP + D-glucose -> ADP + D-Glucose 6-phosphate + proton  (cytosol)
   Genes: 1122975.3.peg.40

13. alpha-D-Glucose 6-phosphate ketol-isomerase (G6PI), EC 5.1.3.15, 5.3.1.9
   D-Glucose 6-phosphate <-> beta-D-glucose 6-phosphate  (cytosol)
   Genes: g.29662.CDS.538

14. beta-D-Glucose 6-phosphate ketol-isomerase (G6PI3), EC 5.3.1.9
   beta-D-glucose 6-phosphate <-> D-Fructose 6-phosphate  (cytosol)
   Genes: g.29662.CDS.538

15. Phosphofructokinase (PFK), EC 2.7.1.11
   ATP + D-Fructose 6-phosphate -> ADP + D-Fructose 1,6-bisphosphate + proton  (cytosol)
   Genes: 1122975.3.peg.1431 or 1122975.3.peg.158

16. Pyrophosphate--fructose 6-phosphate 1-phosphotransferase, beta subunit (EC 2.7.1.90) (PFK(ppi))
   D-Fructose 6-phosphate + Diphosphate -> D-Fructose 1,6-bisphosphate + proton + hydrogenphosphate  (cytosol)
   Genes: 1122975.3.peg.961

17. Glucose-6-Phosphate Isomerase (PGI), EC 5.3.1.9
   D-Glucose 6-phosphate <-> D-Fructose 6-phosphate  (cytosol)
   Genes: 1122975.3.peg.725

18. phosphoglucomutase (PGMT2)
   beta D-Glucose 1-phosphate <-> beta-D-glucose 6-phosphate  (cytosol)
   Genes: g.29662.CDS.555 or g.29662.CDS.555

19. Phosphoglucomutase (PGMT), EC 5.4.2.2, 5.4.2.5, 5.4.2.8
   D-Glucose 1-phosphate <-> D-Glucose 6-phosphate  (cytosol)
   Genes: g.29662.CDS.1019 or g.29662.CDS.555

20. ATPD-glucose 6-phosphotransferase (HEXb)
   ATP + beta D-glucose -> ADP + beta-D-glucose 6-phosphate + proton  (cytosol)
   Genes: g.29662.CDS.98

21. pyruvate dehydrogenase (dihydrolipoamide dehydrogenase) (PDHc)
   dihydrolipoamide + Nicotinamide adenine dinucleotide -> proton + lipoamide + Nicotinamide adenine dinucleotide - reduced  (cytosol)
   Genes: g.29662.CDS.1203

22. Phosphoenolpyruvate Carboxykinase (GTP) (PEPCK)
   GTP + Oxaloacetate -> carbon dioxide + GDP + Phosphoenolpyruvate  (cytosol)
   Genes: g.29662.CDS.1148

23. Phosphofructokinase (PFK_2), EC 2.7.1.11, 2.7.1.144, 2.7.1.56
   ATP + D-Tagatose 6-phosphate -> ADP + proton + D-Tagatose 1,6-biphosphate  (cytosol)
   Genes: (g.29662.CDS.117 or g.29662.CDS.1791) or g.29662.CDS.1309

24. Phosphoglycerate Mutase (PGM), EC 5.4.2.1, 5.4.2.11, 5.4.2.12
   D-Glycerate 2-phosphate <-> 3-Phospho-D-glycerate  (cytosol)
   Genes: 1122975.3.peg.1110

Genes: g.29662.CDS.435, 1122975.3.peg.854, 1122975.3.peg.1477, g.29662.CDS.1309, g.29662.CDS.538, g.29662.CDS.1666, g.29662.CDS.1557, 1122975.3.peg.1238, 1122975.3.peg.40, g.29662.CDS.98, g.29662.CDS.1203, g.29662.CDS.1148, 1122975.3.peg.1431, 1122975.3.peg.158, 1122975.3.peg.961, g.29662.CDS.117, g.29662.CDS.1791, 1122975.3.peg.725, 1122975.3.peg.944, 1122975.3.peg.1110, g.29662.CDS.1019, g.29662.CDS.555, g.29662.CDS.109, g.29662.CDS.713, 1122975.3.peg.613